One subsystem of Model Exported from COBRA Toolbox (hongzhonglu/yeast_GEM_multi_omics_analysis), a genome-scale metabolic model of Saccharomyces cerevisiae S288C: 30 reactions and 12 genes.

reaction | equation | compartment | EC | gene rule | PMID
cis-prenyltransferase step 01 | farnesyl diphosphate + isopentenyl diphosphate => diphosphate + geranylgeranyl diphosphate | cytoplasm | - | RER2 [YBR002C] or SRT1 [YMR101C] | -
cis-prenyltransferase step 02 | geranylgeranyl diphosphate + isopentenyl diphosphate => diphosphate + pentaprenyl diphosphate | cytoplasm | - | RER2 [YBR002C] or SRT1 [YMR101C] | -
cis-prenyltransferase step 03 | isopentenyl diphosphate + pentaprenyl diphosphate => diphosphate + hexaprenyl diphosphate | cytoplasm | - | RER2 [YBR002C] or SRT1 [YMR101C] | -
cis-prenyltransferase step 04 | hexaprenyl diphosphate + isopentenyl diphosphate => diphosphate + heptaprenyl diphosphate | cytoplasm | - | RER2 [YBR002C] or SRT1 [YMR101C] | -
cis-prenyltransferase step 05 | heptaprenyl diphosphate + isopentenyl diphosphate => diphosphate + octaprenyl diphosphate | cytoplasm | - | RER2 [YBR002C] or SRT1 [YMR101C] | -
cis-prenyltransferase step 06 | isopentenyl diphosphate + octaprenyl diphosphate => diphosphate + nonaprenyl diphosphate | cytoplasm | - | RER2 [YBR002C] or SRT1 [YMR101C] | -
cis-prenyltransferase step 07 | isopentenyl diphosphate + nonaprenyl diphosphate => decaprenyl diphosphate + diphosphate | cytoplasm | - | RER2 [YBR002C] or SRT1 [YMR101C] | -
cis-prenyltransferase step 08 | decaprenyl diphosphate + isopentenyl diphosphate => diphosphate + undecaprenyl diphosphate | cytoplasm | - | RER2 [YBR002C] or SRT1 [YMR101C] | -
cis-prenyltransferase step 09 | isopentenyl diphosphate + undecaprenyl diphosphate => diphosphate + dodecaprenyl diphosphate | cytoplasm | - | RER2 [YBR002C] or SRT1 [YMR101C] | -
cis-prenyltransferase step 10 | dodecaprenyl diphosphate + isopentenyl diphosphate => diphosphate + tridecaprenyl diphosphate | cytoplasm | - | RER2 [YBR002C] or SRT1 [YMR101C] | -
cis-prenyltransferase step 11 | isopentenyl diphosphate + tridecaprenyl diphosphate => diphosphate + tetradecaprenyl diphosphate | cytoplasm | - | RER2 [YBR002C] or SRT1 [YMR101C] | -
cis-prenyltransferase step 12 | isopentenyl diphosphate + tetradecaprenyl diphosphate => diphosphate + pentadecaprenyl diphosphate | cytoplasm | - | RER2 [YBR002C] or SRT1 [YMR101C] | -
cis-prenyltransferase step 13 | isopentenyl diphosphate + pentadecaprenyl diphosphate => diphosphate + hexadecaprenyl diphosphate | cytoplasm | - | RER2 [YBR002C] or SRT1 [YMR101C] | -
cis-prenyltransferase step 14 | hexadecaprenyl diphosphate + isopentenyl diphosphate <=> diphosphate + heptadecaprenyl diphosphate | cytoplasm | - | RER2 [YBR002C] or SRT1 [YMR101C] | -
cis-prenyltransferase step 15 | heptadecaprenyl diphosphate + isopentenyl diphosphate <=> diphosphate + octadecaprenyl diphosphate | cytoplasm | - | RER2 [YBR002C] or SRT1 [YMR101C] | -
cis-prenyltransferase step 16 | isopentenyl diphosphate + octadecaprenyl diphosphate => diphosphate + nonadecaprenyl diphosphate | cytoplasm | - | RER2 [YBR002C] or SRT1 [YMR101C] | -
cis-prenyltransferase step 17 | isopentenyl diphosphate + nonadecaprenyl diphosphate => diphosphate + icosaprenyl diphosphate | cytoplasm | - | RER2 [YBR002C] or SRT1 [YMR101C] | -
cis-prenyltransferase step 18 | icosaprenyl diphosphate + isopentenyl diphosphate => diphosphate + henicosaprenyl diphosphate | cytoplasm | - | RER2 [YBR002C] or SRT1 [YMR101C] | -
cis-prenyltransferase step 19 | henicosaprenyl diphosphate + isopentenyl diphosphate => diphosphate + docosaprenyl diphosphate | cytoplasm | - | RER2 [YBR002C] or SRT1 [YMR101C] | -
hydroxymethylglutaryl CoA synthase | acetoacetyl-CoA + acetyl-CoA + H2O => 3-hydroxy-3-methylglutaryl-CoA + CoA + H+ | cytoplasm | - | ERG13 [YML126C] | -
hydroxymethylglutaryl CoA reductase | 3-hydroxy-3-methylglutaryl-CoA + 2 H+ + 2 NADPH => (R)-mevalonate + CoA + 2 NADP(+) | cytoplasm | - | HMG2 [YLR450W] or HMG1 [YML075C] | -
mevalonate kinase (ctp) | (R)-mevalonate + CTP => (R)-5-phosphomevalonic acid + CDP + H+ | cytoplasm | - | ERG12 [YMR208W] | -
phosphomevalonate kinase | (R)-5-phosphomevalonic acid + ATP => (R)-5-diphosphomevalonic acid + ADP | cytoplasm | - | ERG8 [YMR220W] | -
mevalonate pyrophoshate decarboxylase | (R)-5-diphosphomevalonic acid + ATP => ADP + CO2 + isopentenyl diphosphate + phosphate | cytoplasm | - | MVD1 [YNR043W] | -
dimethylallyltranstransferase | isopentenyl diphosphate + prenyl diphosphate(3-) => diphosphate + geranyl diphosphate | cytoplasm | - | ERG20 [YJL167W] | -
geranyltranstransferase | geranyl diphosphate + isopentenyl diphosphate => farnesyl diphosphate + diphosphate | cytoplasm | - | ERG20 [YJL167W] | -
isopentenyl-diphosphate D-isomerase | isopentenyl diphosphate <=> prenyl diphosphate(3-) | cytoplasm | - | IDI1 [YPL117C] | -
hydroxymethylglutaryl CoA synthase | acetoacetyl-CoA + acetyl-CoA + H2O => 3-hydroxy-3-methylglutaryl-CoA + CoA + H+ | cytoplasm | - | ERG13 [YML126C] | -
trans-pentaprenyltranstransferase | isopentenyl diphosphate + pentaprenyl diphosphate => diphosphate + hexaprenyl diphosphate | cytoplasm | - | COQ1 [YBR003W] | -
S-Adenosyl-L-methionine:protein-C-terminal-S-farnesyl-L-cysteine O-methyltransferase | S-adenosyl-L-methionine + Protein C-terminal S-farnesyl-L-cysteine <=> S-adenosyl-L-homocysteine + Protein C-terminal S-farnesyl-L-cysteine methyl ester | cytoplasm | - | STE14 [YDR410C] | -

Subsystem: Terpenoid backbone biosynthesis